Tryptophan metabolism - Campylobacter jejuni subsp. jejuni 00-2426
KEGG pathway cjej00380
Organism: Campylobacter jejuni subsp. jejuni 00-2426 (Prokaryotes > Bacteria > Campylobacterota > Campylobacter)
The steps and any description are KEGG's general ones. This genome's genes are matched to them by orthology.
Class: Metabolism > Amino acid metabolism

Reactions:
  3-Hydroxyanthranilate => Cinnavalininate. 2 3-Hydroxyanthranilate + 4 Oxygen <=> Cinnavalininate + 2 Superoxide + 2 Hydrogen peroxide + 2 H+ (R02670, EC 1.11.1.6). Catalysed by catalase: N564_01381.
  3-Indoleacetonitrile => Indole-3-acetate. 3-Indoleacetonitrile + 2 H2O <=> Indole-3-acetate + Ammonia (R03093, EC 3.5.5.1). Catalysed by nitrilase: N564_01024.
